# Flavin Biosynthesis (SMP0467182)

Organism: Pseudobutyrivibrio ruminis AD2017
Category: Metabolite Pathway / Metabolic
Propagated by homology from SMP0001985

## Description
The process of flavin biosynthesis starts with GTP being metabolized by interacting with 3 molecules of water through a GTP cyclohydrolase resulting in a release of formic acid, a pyrophosphate, two hydrog ions and 2,5-diamino-6-(5-phospho-D-ribosylamino)pyrimidin-4(3H)-one or 2,5-Diamino-6-hydroxy-4-(5-phosphoribosylamino)pyrimidine. Either of these compounds interacts with a water molecule and a hydrogen ion through a fused diaminohydroxyphosphoribosylaminopyrimidine deaminase / 5-amino-6-(5-phosphoribosylamino)uracil reductase resulting in an ammonium and 5-amino-6-(5-phospho-D-ribosylamino)uracil. This compound then interacts with a hydrogen ion through a NADPH dependent fused diaminohydroxyphosphoribosylaminopyrimidine deaminase / 5-amino-6-(5-phosphoribosylamino)uracil reductase resulting in the release of a NADP and a 5-amino-6-(5-phospho-D-ribitylamino)uracil. This compound then interacts with a water molecule through a 5-amino-6-(5-phospho-D-ribitylamino)uracil phosphatase resulting in a release of a phosphate, and a 5-amino-6-(D-ribitylamino)uracil. D-ribulose 5-phosphate interacts with a3,4-dihydroxy-2-butanone 4-phosphate synthase resulting in the release of formic acid, a hydrogen ion and 1-deoxy-L-glycero-tetrulose 4-phosphate. A 5-amino-6-(D-ribitylamino)uracil and 1-deoxy-L-glycero-tetrulose 4-phosphate interact through a 6,7-dimethyl-8-ribityllumazine synthase resulting in the release of 2 water molecules, a phosphate, a hydrogen ion and a 6,7-dimethyl-8-(1-D-ribityl)lumazine. The latter compound then interacts with a hydrogen ion through a riboflavin synthase resulting in the release of a riboflavin and a 5-amino-6-(d-ribitylamino)uracil. The riboflavin is then phosphorylated through an ATP dependent riboflavin kinase resulting in the release of a ADP, a hydrogen ion and a FLAVIN MONONUCLEOTIDE. The flavin mononucleotide interad with a hydrogen ion and an ATP through the riboflavin kinase resulting in the release of a pyrophosphate and Flavin Adenine dinucleotide. This compound is then exported into the periplasm through a FMN/FAD exporter.